Biosynthesis of secondary metabolites in an organism or community that the file does not name (part 1 of 3)
Subsystem of model_r8 (LabFisUFV/lista-GEM), a genome-scale metabolic model of an organism or community that the file does not name. It holds 374 reactions and 233 genes.
The model file names no subsystems; reactions are grouped by the subsystem or pathway that their identifiers have in BiGG, VMH, KEGG or MetaCyc, so a group may be only a fragment of its pathway.

1. 2-deoxy-D-arabino-heptulosonate 7-phosphate synthetase (r_0020), EC 2.5.1.54
   D-erythrose 4-phosphate + H2O + phosphoenolpyruvate → 7-phospho-2-dehydro-3-deoxy-D-arabino-heptonic acid + phosphate  (mitochondrion)
   Genes: ODQ72126.1 or ODQ75752.1
   Note: Included by getModelFromHomology

2. 2-oxo-4-methyl-3-carboxypentanoate decarboxylation (r_0030), EC 2.6.1.42
   (2S)-2-isopropyl-3-oxosuccinate + H+ → 4-methyl-2-oxopentanoate + CO2  (mitochondrion)
   Genes: ODQ72828.1 or ODQ75243.1
   Note: Included by getModelFromHomology

3. leucine transaminase (r_0700), EC 2.6.1.42
   2-oxoglutarate + L-leucine ⇌ 4-methyl-2-oxopentanoate + L-glutamate  (mitochondrion)
   Genes: ODQ72828.1 or ODQ75243.1
   Note: Included by getModelFromHomology

4. acteylornithine transaminase (r_0118), EC 2.6.1.11
   2-acetamido-5-oxopentanoate + L-glutamate → 2-oxoglutarate + N(2)-acetyl-L-ornithine  (mitochondrion)
   Genes: ODQ75857.1
   Note: Included by getModelFromHomology

5. isoleucine transaminase (r_0664), EC 2.6.1.42
   2-oxoglutarate + L-isoleucine ⇌ (S)-3-methyl-2-oxopentanoate + L-glutamate  (mitochondrion)
   Genes: ODQ72828.1 or ODQ75243.1
   Note: Included by getModelFromHomology

6. aspartate transaminase (r_0217), EC 2.6.1.1
   L-glutamate + oxaloacetate → 2-oxoglutarate + L-aspartate  (mitochondrion)
   Genes: ODQ71164.1 or ODQ72051.1
   Note: Included by getModelFromHomology

7. L-erythro-4-hydroxyglutamate:2-oxoglutarate aminotransferase (r_0682), EC 2.6.1.1
   2-oxoglutarate + erythro-4-hydroxy-L-glutamic acid → 4-hydroxy-2-oxoglutarate + L-glutamate  (mitochondrion)
   Genes: ODQ71164.1 or ODQ72051.1
   Note: Included by getModelFromHomology

8. glutamyl-tRNA synthetase (r_0480), EC 6.1.1.17
   ATP + L-glutamate + tRNA(Glu) → AMP + diphosphate + Glu-tRNA(Glu)  (mitochondrion)
   Genes: ODQ70341.1
   Note: Included by getModelFromHomology

9. N-acteylglutamate synthase (r_0761), EC 2.3.1.1, 2.3.1.35
   acetyl-CoA + L-glutamate → CoA + H+ + N-acetyl-L-glutamate  (mitochondrion)
   Genes: ODQ73102.1
   Note: Included by getModelFromHomology

10. acetylglutamate kinase (r_0115), EC 1.2.1.38, 2.7.2.8
   ATP + N-acetyl-L-glutamate → ADP + N-acetyl-L-gamma-glutamyl phosphate  (mitochondrion)
   Genes: ODQ69693.1
   Note: Included by getModelFromHomology

11. N-acetyl-g-glutamyl-phosphate reductase (r_0759), EC 1.2.1.38, 2.7.2.8
   H+ + N-acetyl-L-gamma-glutamyl phosphate + NADPH → 2-acetamido-5-oxopentanoate + NADP(+) + phosphate  (mitochondrion)
   Genes: ODQ69693.1
   Note: Included by getModelFromHomology

12. aldehyde dehydrogenase (acetylaldehyde, NADP) (r_0175), EC 1.2.1.5
   acetaldehyde + H2O + NADP(+) → acetate + 2 H+ + NADPH  (mitochondrion)
   Genes: ODQ69191.1 or ODQ69510.1 or ODQ70419.1 or ODQ71777.1 or ODQ72007.1 or ODQ73381.1 or ODQ75322.1
   Note: Included by getModelFromHomology

13. acetyl-CoA synthetase (r_0113), EC 6.2.1.1
   acetate + ATP + CoA → acetyl-CoA + AMP + diphosphate  (mitochondrion)
   Genes: ODQ74542.1
   Note: Included by getModelFromHomology

14. 2-isopropylmalate synthase (r_0025), EC 2.3.3.13
   3-methyl-2-oxobutanoate + acetyl-CoA + H2O → 2-isopropylmalate + CoA + H+  (mitochondrion)
   Genes: ODQ71171.1
   Note: Included by getModelFromHomology

15. acetyl-CoA C-acetyltransferase (r_0104), EC 2.3.1.9
   2 acetyl-CoA → acetoacetyl-CoA + CoA  (mitochondrion)
   Genes: ODQ70042.1 or ODQ73140.1 or ODQ74452.1 or ODQ76795.1
   Note: Included by getModelFromHomology

16. hydroxymethylglutaryl CoA synthase (r_0560), EC 2.3.3.10
   acetoacetyl-CoA + acetyl-CoA + H2O → 3-hydroxy-3-methylglutaryl-CoA + CoA + H+  (mitochondrion)
   Genes: ODQ73086.1
   Note: Included by getModelFromHomology

17. acetyl-Coa carboxylase (r_0108), EC 6.3.4.14, 6.4.1.2
   acetyl-CoA + ATP + bicarbonate → ADP + H+ + malonyl-CoA + phosphate  (mitochondrion)
   Genes: ODQ72018.1
   Note: Included by getModelFromHomology

18. citrate synthase (r_0300), EC 2.3.3.1
   acetyl-CoA + H2O + oxaloacetate → citrate + CoA + H+  (mitochondrion)
   Genes: ODQ74140.1 or ODQ76391.1
   Note: Included by getModelFromHomology

19. citrate to cis-aconitate(3-) (r_0302), EC 4.2.1.3
   citrate ⇌ cis-aconitate + H2O  (mitochondrion)
   Genes: ODQ71902.1 or ODQ72528.1
   Note: Included by getModelFromHomology

20. cis-aconitate(3-) to isocitrate (r_0280), EC 4.2.1.3
   cis-aconitate + H2O ⇌ isocitrate  (mitochondrion)
   Genes: ODQ71902.1 or ODQ72528.1
   Note: Included by getModelFromHomology

21. isocitrate dehydrogenase (NAD+) (r_0658), EC 1.1.1.41
   isocitrate + NAD → 2-oxoglutarate + CO2 + NADH  (mitochondrion)
   Genes: ODQ68909.1 or ODQ71761.1 or ODQ73490.1
   Note: Included by getModelFromHomology

22. oxoglutarate dehydrogenase (lipoamide) (r_0832), EC 1.2.4.2, 1.8.1.4, 2.3.1.61
   2-oxoglutarate + H+ + lipoamide → CO2 + S(8)-succinyldihydrolipoamide  (mitochondrion)
   Genes: ODQ72966.1 and ODQ76554.1 and ODQ74141.1
   Note: Included by getModelFromHomology

23. oxoglutarate dehydrogenase (dihydrolipoamide S-succinyltransferase) (r_0831), EC 1.2.4.2, 1.8.1.4, 2.3.1.61
   CoA + S(8)-succinyldihydrolipoamide → dihydrolipoamide + succinyl-CoA  (mitochondrion)
   Genes: ODQ72966.1 and ODQ76554.1 and ODQ74141.1
   Note: Included by getModelFromHomology

24. glycine-cleavage complex (lipoamide) (r_0505), EC 1.2.4.2, 1.4.4.2, 1.8.1.4, 2.1.2.10, 2.3.1.61
   dihydrolipoamide + NAD → H+ + lipoamide + NADH  (mitochondrion)
   Genes: (ODQ72966.1 and ODQ76554.1 and ODQ74141.1) or (ODQ72966.1 and ODQ76554.1 and ODQ74141.1) or ODQ74141.1
   Note: Included by getModelFromHomology

25. 5-aminolevulinate synthase (r_0081), EC 2.3.1.37
   H+ + L-glycine + succinyl-CoA → 5-aminolevulinate + CO2 + CoA  (mitochondrion)
   Genes: ODQ75480.1
   Note: Included by getModelFromHomology

26. succinate-CoA ligase (ADP-forming) (r_1022), EC 6.2.1.5
   ADP + phosphate + succinyl-CoA → ATP + CoA + succinate  (mitochondrion)
   Genes: ODQ76583.1 and ODQ74215.1
   Note: Included by getModelFromHomology

27. valine transaminase, mitochondiral (r_1088), EC 2.6.1.42
   2-oxoglutarate + L-valine ⇌ 3-methyl-2-oxobutanoate + L-glutamate  (mitochondrion)
   Genes: ODQ72828.1 or ODQ75243.1
   Note: Included by getModelFromHomology

28. 3-methyl-2-oxobutanoate hydroxymethyltransferase (r_0063), EC 2.1.2.11
   3-methyl-2-oxobutanoate + 5,10-methylenetetrahydrofolate + H2O → 2-dehydropantoate + THF  (mitochondrion)
   Genes: ODQ73157.1
   Note: Included by getModelFromHomology

29. glycine hydroxymethyltransferase (r_0503), EC 2.1.2.1
   L-serine + THF ⇌ 5,10-methylenetetrahydrofolate + H2O + L-glycine  (mitochondrion)
   Genes: ODQ74139.1
   Note: Included by getModelFromHomology

30. ornithine transacetylase (r_0818), EC 2.3.1.1, 2.3.1.35
   L-glutamate + N(2)-acetyl-L-ornithine → N-acetyl-L-glutamate + ornithine  (mitochondrion)
   Genes: ODQ73102.1
   Note: Included by getModelFromHomology

31. isocitrate dehydrogenase (r_2131), EC 1.1.1.42
   isocitrate + NADP(+) → 2-oxoglutarate + CO2 + NADPH  (mitochondrion)
   Genes: ODQ71238.1
   Note: Included by getModelFromHomology

32. aldehyde dehydrogenase (indole-3-acetaldehyde, NADP) (r_0178), EC 1.2.1.5
   H2O + indol-3-ylacetaldehyde + NADP(+) → 2 H+ + indole-3-acetate + NADPH  (mitochondrion)
   Genes: ODQ69191.1 or ODQ69510.1 or ODQ70419.1 or ODQ71777.1 or ODQ72007.1 or ODQ73381.1 or ODQ75322.1
   Note: Included by getModelFromHomology

33. 3-isopropylmalate dehydratase (r_0060), EC 4.2.1.33
   (2R,3S)-3-isopropylmalate ⇌ 2-isopropylmaleic acid + H2O  (cytoplasm)
   Genes: ODQ71108.1
   Note: Included by getModelFromHomology

34. 2-isopropylmalate hydratase (r_0023), EC 4.2.1.33
   2-isopropylmaleic acid + H2O ⇌ 2-isopropylmalate  (cytoplasm)
   Genes: ODQ71108.1
   Note: Included by getModelFromHomology

35. 3-isopropylmalate dehydrogenase (r_0061), EC 1.1.1.85
   (2R,3S)-3-isopropylmalate + NAD → (2S)-2-isopropyl-3-oxosuccinate + H+ + NADH  (cytoplasm)
   Genes: ODQ68909.1 or ODQ74100.1
   Note: Included by getModelFromHomology

36. 2-oxo-4-methyl-3-carboxypentanoate decarboxylation (r_0029), EC 2.6.1.42
   (2S)-2-isopropyl-3-oxosuccinate + H+ → 4-methyl-2-oxopentanoate + CO2  (cytoplasm)
   Genes: ODQ72828.1 or ODQ75243.1
   Note: Included by getModelFromHomology

37. 4-methyl-2-oxopentanoate decarboxylase (r_0072), EC 4.1.1.-
   4-methyl-2-oxopentanoate + H+ → 3-methylbutanal + CO2  (cytoplasm)
   Genes: ODQ73413.1
   Note: Included by getModelFromHomology

38. aldehyde dehydrogenase (isoamyl alcohol, NAD) (r_0179), EC 1.1.1.-, 1.1.1.1, 1.1.1.284
   3-methylbutanal + H+ + NADH → isoamylol + NAD  (cytoplasm)
   Genes: ODQ68773.1 or ODQ69736.1 or ODQ73546.1
   Note: Included by getModelFromHomology

39. aldehyde dehydrogenase (isoamyl alcohol, NADP) (r_0181), EC 1.1.1.2
   3-methylbutanal + H+ + NADPH → isoamylol + NADP(+)  (cytoplasm)
   Genes: ODQ69668.1 or ODQ70217.1 or ODQ70557.1 or ODQ71050.1 or ODQ71243.1 or ODQ72826.1
   Note: Included by getModelFromHomology

40. aldehyde dehydrogenase (acetaldehyde, NADP) (r_0173), EC 1.2.1.4
   acetaldehyde + H2O + NADP(+) → acetate + 2 H+ + NADPH  (cytoplasm)
   Genes: ODQ69191.1 or ODQ69510.1 or ODQ70419.1 or ODQ72007.1 or ODQ73381.1 or ODQ75322.1
   Note: Included by getModelFromHomology

41. acetyl-CoA synthetase (r_0112), EC 6.2.1.1
   acetate + ATP + CoA → acetyl-CoA + AMP + diphosphate  (cytoplasm)
   Genes: ODQ74542.1
   Note: Included by getModelFromHomology

42. 2-isopropylmalate synthase (r_0024), EC 2.3.3.13
   3-methyl-2-oxobutanoate + acetyl-CoA + H2O → 2-isopropylmalate + CoA + H+  (cytoplasm)
   Genes: ODQ71171.1
   Note: Included by getModelFromHomology

43. acetyl-CoA C-acetyltransferase (r_0103), EC 2.3.1.9
   2 acetyl-CoA → acetoacetyl-CoA + CoA  (cytoplasm)
   Genes: ODQ70042.1 or ODQ73140.1 or ODQ74452.1 or ODQ76795.1
   Note: Included by getModelFromHomology

44. hydroxymethylglutaryl CoA synthase (r_0559), EC 2.3.3.10
   acetoacetyl-CoA + acetyl-CoA + H2O → 3-hydroxy-3-methylglutaryl-CoA + CoA + H+  (cytoplasm)
   Genes: ODQ73086.1
   Note: Included by getModelFromHomology

45. hydroxymethylglutaryl CoA reductase (r_0558), EC 1.1.1.34
   3-hydroxy-3-methylglutaryl-CoA + 2 H+ + 2 NADPH → (R)-mevalonate + CoA + 2 NADP(+)  (cytoplasm)
   Genes: ODQ70929.1
   Note: Included by getModelFromHomology

46. mevalonate kinase (atp) (r_0735), EC 2.7.1.36
   (R)-mevalonate + ATP → (R)-5-phosphomevalonic acid + ADP + H+  (cytoplasm)
   Genes: ODQ69215.1 or ODQ70612.1 or ODQ72613.1
   Note: Included by getModelFromHomology

47. phosphomevalonate kinase (r_0904), EC 2.7.4.2
   (R)-5-phosphomevalonic acid + ATP → (R)-5-diphosphomevalonic acid + ADP  (cytoplasm)
   Genes: ODQ75405.1
   Note: Included by getModelFromHomology

48. mevalonate pyrophoshate decarboxylase (r_0739), EC 4.1.1.33
   (R)-5-diphosphomevalonic acid + ATP → ADP + CO2 + isopentenyl diphosphate + phosphate  (cytoplasm)
   Genes: ODQ74834.1
   Note: Included by getModelFromHomology

49. dimethylallyltranstransferase (r_0355), EC 2.5.1.1, 2.5.1.10
   isopentenyl diphosphate + prenyl diphosphate(3-) → diphosphate + geranyl diphosphate  (cytoplasm)
   Genes: ODQ75043.1
   Note: Included by getModelFromHomology

50. geranyltranstransferase (r_0462), EC 2.5.1.1, 2.5.1.10
   geranyl diphosphate + isopentenyl diphosphate → farnesyl diphosphate + diphosphate  (cytoplasm)
   Genes: ODQ75043.1
   Note: Included by getModelFromHomology

51. farnesyltranstransferase (r_0373), EC 2.5.1.-, 2.5.1.1, 2.5.1.10, 2.5.1.29
   farnesyl diphosphate + isopentenyl diphosphate → geranylgeranyl diphosphate + diphosphate  (cytoplasm)
   Genes: ODQ75122.1
   Note: Included by getModelFromHomology

52. squalene synthase (r_1012), EC 2.5.1.21
   2 farnesyl diphosphate + H+ + NADPH → 2 diphosphate + NADP(+) + squalene  (cytoplasm)
   Genes: ODQ75776.1
   Note: Included by getModelFromHomology

53. aldehyde dehydrogenase (indole-3-acetaldehyde, NADP) (r_0177), EC 1.2.1.4
   H2O + indol-3-ylacetaldehyde + NADP(+) → 2 H+ + indole-3-acetate + NADPH  (cytoplasm)
   Genes: ODQ69191.1 or ODQ69510.1 or ODQ70419.1 or ODQ72007.1 or ODQ73381.1 or ODQ75322.1
   Note: Included by getModelFromHomology

54. glucose 6-phosphate dehydrogenase (r_0466), EC 1.1.1.49
   D-glucose 6-phosphate + NADP(+) → 6-O-phosphono-D-glucono-1,5-lactone + H+ + NADPH  (cytoplasm)
   Genes: ODQ70167.1
   Note: Included by getModelFromHomology

55. 6-phosphogluconolactonase (r_0091), EC 3.1.1.31
   6-O-phosphono-D-glucono-1,5-lactone + H2O → 6-phospho-D-gluconate + H+  (cytoplasm)
   Genes: ODQ70392.1
   Note: Included by getModelFromHomology

56. phosphogluconate dehydrogenase (r_0889), EC 1.1.1.44
   6-phospho-D-gluconate + NADP(+) → CO2 + D-ribulose 5-phosphate + NADPH  (cytoplasm)
   Genes: ODQ75057.1
   Note: Included by getModelFromHomology

57. 3,4-dihydroxy-2-butanone-4-phosphate synthase (r_0038), EC 4.1.99.12
   D-ribulose 5-phosphate → 2-hydroxy-3-oxobutyl phosphate + formate + H+  (cytoplasm)
   Genes: ODQ69054.1
   Note: Included by getModelFromHomology

58. riboflavin synthase (r_0967), EC 2.5.1.78
   2-hydroxy-3-oxobutyl phosphate + 5-amino-6-(D-ribitylamino)uracil → 6,7-dimethyl-8-(1-D-ribityl)lumazine + 2 H2O + phosphate  (cytoplasm)
   Genes: ODQ73241.1
   Note: Included by getModelFromHomology

59. riboflavin synthase (r_0968), EC 2.5.1.9
   2 6,7-dimethyl-8-(1-D-ribityl)lumazine → 5-amino-6-(D-ribitylamino)uracil + riboflavin  (cytoplasm)
   Genes: ODQ70800.1
   Note: Included by getModelFromHomology

60. riboflavin kinase (r_0965), EC 2.7.1.26
   ATP + riboflavin → ADP + FMN + H+  (cytoplasm)
   Genes: ODQ71124.1
   Note: Included by getModelFromHomology

61. FMN adenylyltransferase (r_0440), EC 2.7.7.2
   ATP + FMN + H+ → diphosphate + FAD  (cytoplasm)
   Genes: ODQ75166.1
   Note: Included by getModelFromHomology

62. ribose-5-phosphate isomerase (r_0982), EC 5.3.1.6
   D-ribulose 5-phosphate ⇌ ribose-5-phosphate  (cytoplasm)
   Genes: ODQ74236.1
   Note: Included by getModelFromHomology

63. phosphopentomutase (r_0907), EC 5.4.2.2, 5.4.2.7
   alpha-D-ribose 1-phosphate(2-) ⇌ ribose-5-phosphate  (cytoplasm)
   Genes: ODQ72706.1 or ODQ73134.1
   Note: Included by getModelFromHomology

64. phosphoribosylpyrophosphate synthetase (r_0916), EC 2.7.6.1
   ATP + ribose-5-phosphate → AMP + H+ + PRPP  (cytoplasm)
   Genes: ODQ70135.1 or ODQ71930.1 or ODQ76129.1
   Note: Included by getModelFromHomology

65. anthranilate phosphoribosyltransferase (r_0202), EC 2.4.2.18
   anthranilate + PRPP → diphosphate + N-(5-phospho-beta-D-ribosyl)anthranilate  (cytoplasm)
   Genes: ODQ71165.1
   Note: Included by getModelFromHomology

66. phosphoribosylanthranilate isomerase (r_0913), EC 5.3.1.24
   N-(5-phospho-beta-D-ribosyl)anthranilate → 1-(2-carboxyphenylamino)-1-deoxy-D-ribulose 5-phosphate  (cytoplasm)
   Genes: ODQ75118.1 or ODQ75129.1
   Note: Included by getModelFromHomology

67. indole-3-glycerol-phosphate synthase (r_0566), EC 4.1.1.48, 4.1.3.27
   1-(2-carboxyphenylamino)-1-deoxy-D-ribulose 5-phosphate + H+ → 1-C-(indol-3-yl)glycerol 3-phosphate + CO2 + H2O  (cytoplasm)
   Genes: ODQ75118.1 or ODQ75129.1
   Note: Included by getModelFromHomology

68. tryptophan synthase (indoleglycerol phosphate) (r_1055), EC 4.2.1.20
   1-C-(indol-3-yl)glycerol 3-phosphate + L-serine → glyceraldehyde 3-phosphate + H2O + L-tryptophan  (cytoplasm)
   Genes: ODQ71279.1
   Note: Included by getModelFromHomology

69. fructose-bisphosphate aldolase (r_0450), EC 4.1.2.13
   D-fructose 1,6-bisphosphate ⇌ dihydroxyacetone phosphate + glyceraldehyde 3-phosphate  (cytoplasm)
   Genes: ODQ72705.1
   Note: Included by getModelFromHomology

70. D-fructose 1-phosphate D-glyceraldehyde-3-phosphate-lyase (r_0322), EC 4.1.2.13
   D-fructose 1-phosphate ⇌ D-glyceraldehyde + dihydroxyacetone phosphate  (cytoplasm)
   Genes: ODQ72705.1
   Note: Included by getModelFromHomology

71. glycerol-3-phosphate dehydrogenase (NAD) (r_0491), EC 1.1.1.8
   dihydroxyacetone phosphate + H+ + NADH → glycerol 3-phosphate + NAD  (cytoplasm)
   Genes: ODQ74980.1
   Note: Included by getModelFromHomology

72. sedoheptulose 1,7-bisphosphate D-glyceraldehyde-3-phosphate-lyase (r_0990), EC 4.1.2.13
   sedoheptulose 1,7-bisphosphate ⇌ D-erythrose 4-phosphate + dihydroxyacetone phosphate  (cytoplasm)
   Genes: ODQ72705.1
   Note: Included by getModelFromHomology

73. 3-deoxy-D-arabino-heptulosonate 7-phosphate synthetase (r_0042), EC 2.5.1.54
   D-erythrose 4-phosphate + H2O + phosphoenolpyruvate → 7-phospho-2-dehydro-3-deoxy-D-arabino-heptonic acid + phosphate  (cytoplasm)
   Genes: ODQ72126.1 or ODQ75752.1
   Note: Included by getModelFromHomology

74. 3-dehydroquinate synthase (r_0040), EC 1.1.1.25, 2.5.1.19, 2.7.1.71, 4.2.1.10, 4.2.3.4
   7-phospho-2-dehydro-3-deoxy-D-arabino-heptonic acid → 3-dehydroquinate + phosphate  (cytoplasm)
   Genes: ODQ75844.1
   Note: Included by getModelFromHomology

75. 3-dehydroquinate dehydratase (r_0039), EC 1.1.1.25, 2.5.1.19, 2.7.1.71, 4.2.1.10, 4.2.3.4
   3-dehydroquinate → 3-dehydroshikimate + H2O  (cytoplasm)
   Genes: ODQ75844.1
   Note: Included by getModelFromHomology

76. shikimate dehydrogenase (r_0996), EC 1.1.1.25, 2.5.1.19, 2.7.1.71, 4.2.1.10, 4.2.3.4
   3-dehydroshikimate + H+ + NADPH → NADP(+) + shikimate  (cytoplasm)
   Genes: ODQ75844.1
   Note: Included by getModelFromHomology

77. isocitrate dehydrogenase (NADP) (r_0659), EC 1.1.1.42
   isocitrate + NADP(+) → 2-oxoglutarate + CO2 + NADPH  (cytoplasm)
   Genes: ODQ71238.1
   Note: Included by getModelFromHomology

78. 2-aminoadipate transaminase (r_0018), EC 2.6.1.39, 2.6.1.57, 2.6.1.7
   2-oxoadipic acid + L-glutamate ⇌ 2-oxoglutarate + L-2-aminoadipate  (cytoplasm)
   Genes: ODQ72953.1
   Note: Included by getModelFromHomology

79. aspartate transaminase (r_0216), EC 2.6.1.1
   2-oxoglutarate + L-aspartate ⇌ L-glutamate + oxaloacetate  (cytoplasm)
   Genes: ODQ71164.1 or ODQ72051.1
   Note: Included by getModelFromHomology

80. glutamate decarboxylase (r_0469), EC 4.1.1.15
   H+ + L-glutamate → CO2 + gamma-aminobutyrate  (cytoplasm)
   Genes: ODQ71733.1 or ODQ71976.1
   Note: Included by getModelFromHomology

81. glutamyl-tRNA synthetase (r_0479), EC 6.1.1.17
   ATP + L-glutamate + tRNA(Glu) → AMP + diphosphate + Glu-tRNA(Glu)  (cytoplasm)
   Genes: ODQ74286.1
   Note: Included by getModelFromHomology

82. histidinol-phosphate transaminase (r_0538), EC 2.6.1.9
   3-(imidazol-4-yl)-2-oxopropyl dihydrogen phosphate + L-glutamate → 2-oxoglutarate + L-histidinol phosphate  (cytoplasm)
   Genes: ODQ76348.1
   Note: Included by getModelFromHomology

83. glutamate synthase (NADH2) (r_0472), EC 1.4.1.14
   2-oxoglutarate + H+ + L-glutamine + NADH → 2 L-glutamate + NAD  (cytoplasm)
   Genes: ODQ72409.1
   Note: Included by getModelFromHomology

84. isoleucine transaminase (r_0663), EC 2.6.1.42
   2-oxoglutarate + L-isoleucine ⇌ (S)-3-methyl-2-oxopentanoate + L-glutamate  (cytoplasm)
   Genes: ODQ72828.1 or ODQ75243.1
   Note: Included by getModelFromHomology

85. 3-methyl-2-oxopentanoate decarboxylase (r_0064), EC 4.1.1.-, 4.1.1.1, 4.1.1.43, 4.1.1.74
   (S)-3-methyl-2-oxopentanoate + H+ → 2-methylbutanal + CO2  (cytoplasm)
   Genes: ODQ73413.1
   Note: Included by getModelFromHomology

86. aldehyde dehydrogenase (2-methylbutanol, NAD) (r_0166), EC 1.1.1.-, 1.1.1.1, 1.1.1.284
   2-methylbutanal + H+ + NADH → 2-methylbutanol + NAD  (cytoplasm)
   Genes: ODQ68773.1 or ODQ69736.1 or ODQ73546.1
   Note: Included by getModelFromHomology

87. aldehyde dehydrogenase (2-methylbutanol, NADP) (r_0168), EC 1.1.1.-, 1.1.1.2
   2-methylbutanal + H+ + NADPH → 2-methylbutanol + NADP(+)  (cytoplasm)
   Genes: ODQ68886.1 or ODQ69053.1 or ODQ69668.1 or ODQ70211.1 or ODQ70217.1 or ODQ70557.1 or ODQ70901.1 or ODQ71050.1 or ODQ71243.1 or ODQ71493.1 or ODQ71580.1 or ODQ72826.1 or ODQ73518.1 or ODQ74579.1 or ODQ75295.1 or ODQ76080.1
   Note: Included by getModelFromHomology

88. prephenate dehydrogenase (NADP) (r_0939), EC 1.3.1.13
   NADP(+) + prephenate → 3-(4-hydroxyphenyl)pyruvate + CO2 + NADPH  (cytoplasm)
   Genes: ODQ72077.1
   Note: Included by getModelFromHomology

89. tyrosine transaminase (r_1063), EC 2.6.1.39, 2.6.1.57
   3-(4-hydroxyphenyl)pyruvate + L-glutamate ⇌ 2-oxoglutarate + L-tyrosine  (cytoplasm)
   Genes: ODQ70471.1 or ODQ70511.1
   Note: Included by getModelFromHomology

90. L-erythro-4-hydroxyglutamate:2-oxoglutarate aminotransferase (r_0681), EC 2.6.1.1
   2-oxoglutarate + erythro-4-hydroxy-L-glutamic acid → 4-hydroxy-2-oxoglutarate + L-glutamate  (cytoplasm)
   Genes: ODQ71164.1 or ODQ72051.1
   Note: Included by getModelFromHomology

91. leucine transaminase (r_0699), EC 2.6.1.42
   2-oxoglutarate + L-leucine ⇌ 4-methyl-2-oxopentanoate + L-glutamate  (cytoplasm)
   Genes: ODQ72828.1 or ODQ75243.1
   Note: Included by getModelFromHomology

92. phenylalanine transaminase (r_0851), EC 2.6.1.39, 2.6.1.57
   2-oxoglutarate + L-phenylalanine ⇌ keto-phenylpyruvate + L-glutamate  (cytoplasm)
   Genes: ODQ70471.1 or ODQ70511.1
   Note: Included by getModelFromHomology

93. phenylalanine transaminase (r_2117), EC 2.6.1.57, 2.6.1.7
   L-phenylalanine + pyruvate ⇌ keto-phenylpyruvate + L-alanine  (cytoplasm)
   Genes: ODQ70471.1 or ODQ70511.1
   Note: Included by getModelFromHomology

94. tryptophan transaminase (r_2118), EC 2.6.1.57, 2.6.1.7
   keto-phenylpyruvate + L-tryptophan → indole-3-pyruvate + L-phenylalanine  (cytoplasm)
   Genes: ODQ70471.1 or ODQ70511.1
   Note: Included by getModelFromHomology

95. indole-3-pyruvate decarboxylase (r_0567), EC 4.1.1.-, 4.1.1.1, 4.1.1.43, 4.1.1.74
   H+ + indole-3-pyruvate → CO2 + indol-3-ylacetaldehyde  (cytoplasm)
   Genes: ODQ73413.1
   Note: Included by getModelFromHomology

96. aldehyde dehydrogenase (tryptophol, NAD) (r_0186), EC 1.1.1.-, 1.1.1.1, 1.1.1.284
   H+ + indol-3-ylacetaldehyde + NADH → NAD + tryptophol  (cytoplasm)
   Genes: ODQ68773.1 or ODQ69736.1 or ODQ73546.1
   Note: Included by getModelFromHomology

97. alanine glyoxylate aminotransferase (r_0156), EC 2.6.1.44
   glyoxylate + L-alanine → L-glycine + pyruvate  (cytoplasm)
   Genes: ODQ70843.1
   Note: Included by getModelFromHomology

98. glycine hydroxymethyltransferase (r_0502), EC 2.1.2.1
   L-serine + THF ⇌ 5,10-methylenetetrahydrofolate + H2O + L-glycine  (cytoplasm)
   Genes: ODQ74139.1
   Note: Included by getModelFromHomology

99. phosphoribosylglycinamidine synthetase (r_0914), EC 6.3.3.1, 6.3.4.13
   5-phosphoribosylamine + ATP + L-glycine → 5-phospho-ribosyl-glycineamide + ADP + H+ + phosphate  (cytoplasm)
   Genes: ODQ72589.1
   Note: Included by getModelFromHomology

100. glycinamide ribotide transformylase (r_0499), EC 2.1.2.2
   10-formyl-THF + 5-phospho-ribosyl-glycineamide → 5'-phosphoribosyl-N-formylglycineamide + H+ + THF  (cytoplasm)
   Genes: ODQ73668.1
   Note: Identified from homology to Yarrowia lipolytica

101. 5'-phosphoribosylformyl glycinamidine synthetase (r_0079), EC 6.3.5.3
   5'-phosphoribosyl-N-formylglycineamide + ATP + H2O + L-glutamine → 5'-phosphoribosyl-N-formylglycineamidine + ADP + H+ + L-glutamate + phosphate  (cytoplasm)
   Genes: ODQ72548.1
   Note: Included by getModelFromHomology

102. phopshoribosylaminoimidazole synthetase (r_0855), EC 6.3.3.1, 6.3.4.13
   5'-phosphoribosyl-N-formylglycineamidine + ATP → 5'-phosphoribosyl-5-aminoimidazole + ADP + 2 H+ + phosphate  (cytoplasm)
   Genes: ODQ72589.1
   Note: Included by getModelFromHomology

103. phosphoribosylaminoimidazole-carboxylase (r_0911), EC 4.1.1.21
   5'-phosphoribosyl-5-aminoimidazole + ATP + CO2 + H2O → ADP + H+ + phosphate + phosphoribosyl-carboxy-aminoimidazole  (cytoplasm)
   Genes: ODQ71656.1
   Note: Included by getModelFromHomology

104. phosphoribosyl amino imidazolesuccinocarbozamide synthetase (r_0908), EC 6.3.2.6
   ATP + L-aspartate + phosphoribosyl-carboxy-aminoimidazole → 5'-phosphoribosyl-4-(N-succinocarboxamide)-5-aminoimidazole + ADP + H+ + phosphate  (cytoplasm)
   Genes: ODQ74799.1
   Note: Included by getModelFromHomology

105. adenylosuccinate lyase (AICAR) (r_0151), EC 4.3.2.2
   5'-phosphoribosyl-4-(N-succinocarboxamide)-5-aminoimidazole → AICAR + fumarate  (cytoplasm)
   Genes: ODQ75753.1
   Note: Included by getModelFromHomology

106. phosphoribosylaminoimidazolecarboxamide formyltransferase (r_0912), EC 2.1.2.3, 3.5.4.10
   10-formyl-THF + AICAR ⇌ phosphoribosyl-formamido-carboxamide + THF  (cytoplasm)
   Genes: ODQ73503.1
   Note: Included by getModelFromHomology

107. inosine monophosphate cyclohydrolase (r_0570), EC 2.1.2.3, 3.5.4.10
   phosphoribosyl-formamido-carboxamide ⇌ H2O + IMP  (cytoplasm)
   Genes: ODQ73503.1
   Note: Included by getModelFromHomology

108. IMP dehydrogenase (r_0565), EC 1.1.1.205
   H2O + IMP + NAD → H+ + NADH + xanthosine-5-phosphate  (cytoplasm)
   Genes: ODQ70520.1
   Note: Included by getModelFromHomology

109. adenylosuccinate lyase (r_0152), EC 4.3.2.2
   adenylo-succinate ⇌ AMP + fumarate  (cytoplasm)
   Genes: ODQ75753.1
   Note: Included by getModelFromHomology

110. argininosuccinate lyase (r_0207), EC 4.3.2.1
   (N(omega)-L-arginino)succinic acid ⇌ fumarate + L-arginine  (cytoplasm)
   Genes: ODQ76738.1
   Note: Included by getModelFromHomology

111. fumarase, cytoplasmic (r_0452), EC 4.2.1.2
   fumarate + H2O ⇌ (S)-malate  (cytoplasm)
   Genes: ODQ76133.1
   Note: Included by getModelFromHomology

112. malate dehydrogenase, cytoplasmic (r_0714), EC 1.1.1.37
   (S)-malate + NAD ⇌ H+ + NADH + oxaloacetate  (cytoplasm)
   Genes: ODQ71211.1 or ODQ72602.1
   Note: Included by getModelFromHomology

113. phosphoenolpyruvate carboxykinase (r_0884), EC 4.1.1.49
   ATP + oxaloacetate → ADP + CO2 + phosphoenolpyruvate  (cytoplasm)
   Genes: ODQ75488.1
   Note: Included by getModelFromHomology

114. 3-phosphoshikimate 1-carboxyvinyltransferase (r_0065), EC 1.1.1.25, 2.5.1.19, 2.7.1.71, 4.2.1.10, 4.2.3.4
   3-phosphoshikimic acid + phosphoenolpyruvate → 5-O-(1-carboxyvinyl)-3-phosphoshikimic acid + phosphate  (cytoplasm)
   Genes: ODQ75844.1
   Note: Included by getModelFromHomology

115. chorismate synthase (r_0279), EC 4.2.3.5
   5-O-(1-carboxyvinyl)-3-phosphoshikimic acid → chorismate + phosphate  (cytoplasm)
   Genes: ODQ72579.1
   Note: Included by getModelFromHomology

116. anthranilate synthase (r_0203), EC 4.1.3.27
   chorismate + L-glutamine → anthranilate + H+ + L-glutamate + pyruvate  (cytoplasm)
   Genes: (ODQ72190.1 and ODQ75118.1) or ODQ75129.1
   Note: Included by getModelFromHomology

117. saccharopine dehydrogenase (NADP, L-glutamate forming) (r_0989), EC 1.5.1.10
   H+ + L-allysine + L-glutamate + NADPH → H2O + L-saccharopine + NADP(+)  (cytoplasm)
   Genes: ODQ73895.1 or ODQ74455.1 or ODQ76371.1
   Note: Included by getModelFromHomology

118. saccharopine dehydrogenase (NAD, L-lysine forming) (r_0988), EC 1.5.1.7
   H2O + L-saccharopine + NAD → 2-oxoglutarate + H+ + L-lysine + NADH  (cytoplasm)
   Genes: ODQ71335.1
   Note: Included by getModelFromHomology

119. ornithine transaminase (r_0819), EC 2.6.1.13
   2-oxoglutarate + ornithine → L-glutamate + L-glutamic 5-semialdehyde  (cytoplasm)
   Genes: ODQ71253.1
   Note: Included by getModelFromHomology

120. valine transaminase (r_1087), EC 2.6.1.42
   2-oxoglutarate + L-valine ⇌ 3-methyl-2-oxobutanoate + L-glutamate  (cytoplasm)
   Genes: ODQ72828.1 or ODQ75243.1
   Note: Included by getModelFromHomology

121. 3-methyl-2-oxobutanoate decarboxylase (r_0062), EC 4.1.1.-, 4.1.1.1, 4.1.1.43, 4.1.1.74
   3-methyl-2-oxobutanoate + H+ → CO2 + isobutyraldehyde  (cytoplasm)
   Genes: ODQ73413.1
   Note: Included by getModelFromHomology

122. aldehyde dehydrogenase (isobutyl alcohol, NAD) (r_0182), EC 1.1.1.-, 1.1.1.1, 1.1.1.284
   H+ + isobutyraldehyde + NADH → isobutanol + NAD  (cytoplasm)
   Genes: ODQ68773.1 or ODQ69736.1 or ODQ73546.1
   Note: Included by getModelFromHomology

123. aldehyde dehydrogenase (isobutyl alcohol, NADP) (r_0184), EC 1.1.1.2
   H+ + isobutyraldehyde + NADPH → isobutanol + NADP(+)  (cytoplasm)
   Genes: ODQ69668.1 or ODQ70217.1 or ODQ70557.1 or ODQ71050.1 or ODQ71243.1 or ODQ72826.1
   Note: Included by getModelFromHomology